1496.6005.PATRIC.KEGGprot.bhi (csbl/cdifficile_diet_interactions): Fluorobenzoate degradation
Organism: an organism or community that the file does not name
3 reactions and 3 genes.
The model file names no subsystems; reactions are grouped by the subsystem or pathway that their identifiers have in BiGG, VMH, KEGG or MetaCyc, so a group may be only a fragment of its pathway.
The model names genes by KEGG entries, such as pdx:Psed_0821. These are probably homologs, not this organism's own genes.

- 4-Fluoromuconolactone → 3-Fluoro-cis,cis-muconate + H+ in the cytosol. 4-fluoromuconolactone lyase (decyclizing) (EC 5.5.1.1), encoded by pdx:Psed_0821.
- 5-Fluoromuconolactone + H2O ⇌ F- + 2 H+ + Maleylacetate in the cytosol. 5-fluoromuconolactone lactonohydrolase (EC 3.1.1.45), encoded by pla:Plav_2252 or mgy:MGMSRv2__3679.
- H2O + 4-Fluoromuconolactone ⇌ 2 H+ + F- + Maleylacetate in the cytosol. 4-fluoromuconolactone lactonohydrolase (EC 3.1.1.45), encoded by pla:Plav_2252 or mgy:MGMSRv2__3679.

Genes: pdx:Psed_0821, pla:Plav_2252, mgy:MGMSRv2__3679